AGORA2 Bacillus cereus AH676: Glycerophospholipid metabolism (part 2 of 2)
Organism: Bacillus cereus AH676
199 reactions and 85 genes.

- Water + Phosphatidylglycerophosphate (12-methyltridecanoyl, iso-C14) -> Phosphatidylglycerol (12-methyltridecanoyl, iso-C14) + hydrogenphosphate in the cytosol. isotetradecanoyl-Phosphatidylglycerophosphate phosphohydrolase (EC 3.1.3.27), encoded by WP_000665103.1 or (BCERE0027_RS22345 or BCERE0027_RS06235 or WP_000868582.1).
- CDP-1,2-diisotetradecanoylglycerol (12-methyl-tridecanoyl, iso-C14) + L-serine -> CMP + proton + Phosphatidylserine (12-methyl-tridecanoyl, iso-C14) in the cytosol. isotetradecanoyl-CDPdiacylglycerol-serine O-phosphatidyltransferase (EC 2.7.8.8), encoded by BCERE0027_RS04675 or WP_000285417.1 or BCERE0027_RS06880 or WP_000008338.1.
- proton + Phosphatidylserine (12-methyl-tridecanoyl, iso-C14) -> Carbon dioxide + Phosphatidylethanolamine (12-methyl-tridecanoyl, iso-C14) in the cytosol. isotetradecanoyl-phosphatidylserine decarboxylase (EC 4.1.1.65), encoded by WP_001255002.1 or BCERE0027_RS20340.
- Glycerol 3-phosphate + proton + fa3coa,Iso-C15:0 CoA Isopentadecanoyl-CoA -> 1-isopentadecanoyl-sn-glycerol 3-phosphate (13-methyl-tetradecanoyl, iso-C15) + Coenzyme A in the cytosol. isopentadecanoyl-glycerol-3-phosphate O-acyltransferase (EC 2.3.1.15), encoded by (WP_000258974.1 or WP_000610869.1) or (BCERE0027_RS16690 and BCERE0027_RS17860).
- 1-isopentadecanoyl-sn-glycerol 3-phosphate (13-methyl-tetradecanoyl, iso-C15) + fa3coa,Iso-C15:0 CoA Isopentadecanoyl-CoA -> Coenzyme A + proton + 1,2-diisopentadecanoyl-sn-glycerol 3-phosphate (13-methyl-tetradecanoyl, iso-C15) in the cytosol. isopentadecanoyl-1-acylglycerol-3-phosphate O-acyltransferase (EC 2.3.1.51), encoded by WP_000277778.1 or BCERE0027_RS01020 or WP_000616577.1 or BCERE0027_RS10390.
- CTP + proton + 1,2-diisopentadecanoyl-sn-glycerol 3-phosphate (13-methyl-tetradecanoyl, iso-C15) -> CDP-1,2-diisopentadecanoylglycerol (13-methyl-tetradecanoyl, iso-C15) + Diphosphate in the cytosol. isopentadecanoyl-phosphatidate cytidylyltransferase (EC 2.7.7.41), encoded by BCERE0027_RS18015 or WP_000813592.1.
- CDP-1,2-diisopentadecanoylglycerol (13-methyl-tetradecanoyl, iso-C15) + Glycerol 3-phosphate -> CMP + proton + Phosphatidylglycerophosphate (13-methyltetradecanoyl, iso-C15) in the cytosol. isopentadecanoyl-CDPdiacylglycerolsn-glycerol-3-phosphate 3-phosphatidyltransferase (EC 2.7.8.5), encoded by BCERE0027_RS17420 or WP_001052967.1.
- Water + Phosphatidylglycerophosphate (13-methyltetradecanoyl, iso-C15) -> Phosphatidylglycerol (13-methyltetradecanoyl, iso-C15) + hydrogenphosphate in the cytosol. isopentadecanoyl-Phosphatidylglycerophosphate phosphohydrolase (EC 3.1.3.27), encoded by WP_000665103.1 or (BCERE0027_RS22345 or WP_000868582.1 or BCERE0027_RS06235).
- CDP-1,2-diisopentadecanoylglycerol (13-methyl-tetradecanoyl, iso-C15) + L-serine -> CMP + proton + Phosphatidylserine (13-methyl-tetradecanoyl, iso-C15) in the cytosol. isopentadecanoyl-CDPdiacylglycerol-serine O-phosphatidyltransferase (EC 2.7.8.8), encoded by WP_000008338.1 or BCERE0027_RS04675 or WP_000285417.1 or BCERE0027_RS06880.
- proton + Phosphatidylserine (13-methyl-tetradecanoyl, iso-C15) -> Carbon dioxide + Phosphatidylethanolamine (13-methyl-tetradecanoyl, iso-C15) in the cytosol. isopentadecanoyl-phosphatidylserine decarboxylase (EC 4.1.1.65), encoded by BCERE0027_RS20340 or WP_001255002.1.
- Glycerol 3-phosphate + proton + fa6coa,Iso-C16:0 CoA Isohexadecanoyl-CoA -> 1-isohexadecanoyl-sn-glycerol 3-phosphate (14-methyl-pentadecanoyl, iso-C16) + Coenzyme A in the cytosol. isohexadecanoyl-glycerol-3-phosphate O-acyltransferase (EC 2.3.1.15), encoded by (WP_000610869.1 or WP_000258974.1) or (BCERE0027_RS17860 and BCERE0027_RS16690).
- 1-isohexadecanoyl-sn-glycerol 3-phosphate (14-methyl-pentadecanoyl, iso-C16) + fa6coa,Iso-C16:0 CoA Isohexadecanoyl-CoA -> Coenzyme A + proton + 1,2-diisohexadecanoyl-sn-glycerol 3-phosphate (14-methyl-pentadecanoyl, iso-C16) in the cytosol. isohexadecanoyl-1-acylglycerol-3-phosphate O-acyltransferase (EC 2.3.1.51), encoded by BCERE0027_RS10390 or WP_000277778.1 or WP_000616577.1 or BCERE0027_RS01020.
- CTP + proton + 1,2-diisohexadecanoyl-sn-glycerol 3-phosphate (14-methyl-pentadecanoyl, iso-C16) -> CDP-1,2-diisohexadecanoylglycerol (14-methyl-pentadecanoyl, iso-C16) + Diphosphate in the cytosol. isohexadecanoyl-phosphatidate cytidylyltransferase (EC 2.7.7.41), encoded by WP_000813592.1 or BCERE0027_RS18015.
- CDP-1,2-diisohexadecanoylglycerol (14-methyl-pentadecanoyl, iso-C16) + Glycerol 3-phosphate -> CMP + proton + Phosphatidylglycerophosphate (14-methylpentadecanoyl, iso-C16) in the cytosol. isohexadecanoyl-CDPdiacylglycerolsn-glycerol-3-phosphate 3-phosphatidyltransferase (EC 2.7.8.5), encoded by BCERE0027_RS17420 or WP_001052967.1.
- Water + Phosphatidylglycerophosphate (14-methylpentadecanoyl, iso-C16) -> Phosphatidylglycerol (14-methylpentadecanoyl, iso-C16) + hydrogenphosphate in the cytosol. isohexadecanoyl-Phosphatidylglycerophosphate phosphohydrolase (EC 3.1.3.27), encoded by WP_000665103.1 or (BCERE0027_RS22345 or BCERE0027_RS06235 or WP_000868582.1).
- CDP-1,2-diisohexadecanoylglycerol (14-methyl-pentadecanoyl, iso-C16) + L-serine -> CMP + proton + Phosphatidylserine (14-methyl-pentadecanoyl, iso-C16) in the cytosol. isohexadecanoyl-CDPdiacylglycerol-serine O-phosphatidyltransferase (EC 2.7.8.8), encoded by WP_000285417.1 or BCERE0027_RS06880 or BCERE0027_RS04675 or WP_000008338.1.
- proton + Phosphatidylserine (14-methyl-pentadecanoyl, iso-C16) -> Carbon dioxide + Phosphatidylethanolamine (14-methyl-pentadecanoyl, iso-C16) in the cytosol. isohexadecanoyl-phosphatidylserine decarboxylase (EC 4.1.1.65), encoded by WP_001255002.1 or BCERE0027_RS20340.
- Glycerol 3-phosphate + fa11coa, Iso-C17:0 CoA Isoheptadecanoyl-CoA -> 1-isoheptadecanoyl-sn-glycerol 3-phosphate (15-methyl-hexadecanoyl, iso-C17) + Coenzyme A in the cytosol. isoheptadecanoyl-glycerol-3-phosphate O-acyltransferase (EC 2.3.1.15), encoded by (WP_000258974.1 or WP_000610869.1) or (BCERE0027_RS17860 and BCERE0027_RS16690).
- 1-isoheptadecanoyl-sn-glycerol 3-phosphate (15-methyl-hexadecanoyl, iso-C17) + fa11coa, Iso-C17:0 CoA Isoheptadecanoyl-CoA -> Coenzyme A + 1,2-diisoheptadecanoyl-sn-glycerol 3-phosphate (15-methyl-hexadecanoyl, iso-C17) in the cytosol. isoheptadecanoyl-1-acylglycerol-3-phosphate O-acyltransferase (EC 2.3.1.51), encoded by WP_000616577.1 or BCERE0027_RS01020 or WP_000277778.1 or BCERE0027_RS10390.
- CTP + proton + 1,2-diisoheptadecanoyl-sn-glycerol 3-phosphate (15-methyl-hexadecanoyl, iso-C17) -> CDP-1,2-diisoheptadecanoylglycerol (15-methyl-hexadecanoyl, iso-C17) + Diphosphate in the cytosol. isoheptadecanoyl-phosphatidate cytidylyltransferase (EC 2.7.7.41), encoded by BCERE0027_RS18015 or WP_000813592.1.
- CDP-1,2-diisoheptadecanoylglycerol (15-methyl-hexadecanoyl, iso-C17) + Glycerol 3-phosphate -> CMP + proton + Phosphatidylglycerophosphate (15-methyl-hexadecanoyl, iso-C17) in the cytosol. isoheptadecanoyl-CDPdiacylglycerolsn-glycerol-3-phosphate 3-phosphatidyltransferase (EC 2.7.8.5), encoded by WP_001052967.1 or BCERE0027_RS17420.
- Water + Phosphatidylglycerophosphate (15-methyl-hexadecanoyl, iso-C17) -> Phosphatidylglycerol (15-methyl-hexadecanoyl, iso-C17) + hydrogenphosphate in the cytosol. isoheptadecanoyl-Phosphatidylglycerophosphate phosphohydrolase (EC 3.1.3.27), encoded by WP_000665103.1 or (WP_000868582.1 or BCERE0027_RS06235 or BCERE0027_RS22345).
- CDP-1,2-diisoheptadecanoylglycerol (15-methyl-hexadecanoyl, iso-C17) + L-serine -> CMP + proton + Phosphatidylserine (15-methyl-hexadecanoyl, iso-C17) in the cytosol. isoheptadecanoyl-CDPdiacylglycerol-serine O-phosphatidyltransferase (EC 2.7.8.8), encoded by BCERE0027_RS04675 or BCERE0027_RS06880 or WP_000285417.1 or WP_000008338.1.
- proton + Phosphatidylserine (15-methyl-hexadecanoyl, iso-C17) -> Carbon dioxide + Phosphatidylethanolamine (15-methyl-hexadecanoyl, iso-C17) in the cytosol. isoheptadecanoyl-phosphatidylserine decarboxylase (EC 4.1.1.65), encoded by BCERE0027_RS20340 or WP_001255002.1.
- CTP + Glycerol 3-phosphate + proton -> CDPglycerol + Diphosphate in the cytosol. glycerol-3-phosphate cytidylyltransferase (EC 2.7.7.39), no gene assigned.
- Glycerol 3-phosphate + Nicotinamide adenine dinucleotide <-> Dihydroxyacetone phosphate + proton + Nicotinamide adenine dinucleotide - reduced in the cytosol. Glycerol-3-Phosphate Dehydrogenase (NAD) (EC 1.1.1.94), encoded by BCERE0027_RS07325 or BCERE0027_RS07325.
- Dihydroxyacetone phosphate + Water -> glycerone + hydrogenphosphate in the cytosol. Alkaline Phosphatase (EC 3.1.3.1), encoded by WP_000454754.1 or WP_000347517.1 or WP_002041615.1 or WP_000435017.1 or WP_000418935.1 or BCERE0027_RS20300 or WP_000434872.1 or BCERE0027_RS13820 or WP_000880691.1 or WP_000714912.1 or WP_000935913.1.
- Acyl coenzyme A + Dihydroxyacetone phosphate <-> 1-acylglycerone 3-phosphate(2-) + Coenzyme A + proton in the cytosol. Acyl-CoA:glycerone-phosphate O-acyltransferase, encoded by WP_001121535.1 or BCERE0027_RS25405.
- Glycerol 3-phosphate + Nicotinamide adenine dinucleotide phosphate -> Dihydroxyacetone phosphate + proton + Nicotinamide adenine dinucleotide phosphate - reduced in the cytosol. glycerol-3-phosphate dehydrogenase (NADP) (EC 1.1.1.94), encoded by BCERE0027_RS07325 or BCERE0027_RS07325.
- Glycerol 3-phosphate + Ubiquinone-8 -> Dihydroxyacetone phosphate + Ubiquinol-8 in the cytosol. glycerol-3-phosphate dehydrogenase (ubiquinone-8) (EC 1.1.99.5), encoded by WP_000672793.1.
- Glycerol 3-phosphate + Menaquinone 8 -> Dihydroxyacetone phosphate + Menaquinol 8 in the cytosol. glycerol-3-phosphate dehydrogenase (menaquinone-8) (EC 1.1.99.5), encoded by BCERE0027_RS05005.
- 2-Demethylmenaquinone 8 + Glycerol 3-phosphate -> 2-Demethylmenaquinol 8 + Dihydroxyacetone phosphate in the cytosol. glycerol-3-phosphate dehydrogenase (demethylmenaquinone-8) (EC 1.1.99.5), encoded by BCERE0027_RS05005.
- Flavin adenine dinucleotide oxidized + Glycerol 3-phosphate -> Dihydroxyacetone phosphate + Flavin adenine dinucleotide reduced in the cytosol. glycerol 3 phosphate dehydrogenase FAD irreversible, encoded by BCERE0027_RS05005 or WP_000672793.1.
- CDP-1,2-ditetradecanoylglycerol + L-serine -> CMP + proton + phosphatidylserine (ditetradecanoyl, n-C14:0) in the cytosol. Phosphatidylserine syntase (n-C14:0) (EC 2.7.8.8), encoded by BCERE0027_RS04675 or WP_000285417.1 or BCERE0027_RS06880 or WP_000008338.1.
- proton + phosphatidylserine (ditetradecanoyl, n-C14:0) -> Carbon dioxide + phosphatidylethanolamine (ditetradecanoyl, n-C14:0) in the cytosol. Phosphatidylserine decarboxylase (n-C14:0) (EC 4.1.1.65), encoded by WP_001255002.1 or BCERE0027_RS20340.
- 1,2-Dianteisopentadecanoyl-sn-glycerol + UDPglucose <-> proton + Monoglucosyl-1,2 dianteisopentadecanoylglycerol + UDP in the cytosol. anteisopentadecanoyl-UDP-glucosyltransferase (monoglucosyl), encoded by BCERE0027_RS02290.
- Monoglucosyl-1,2 dianteisopentadecanoylglycerol + UDPglucose <-> Diglucosyl-1,2 dianteisopentadecanoylglycerol + proton + UDP in the cytosol. anteisopentadecanoyl-UDP-glucosyltransferase (diglucosyl), encoded by BCERE0027_RS02290.
- Acetyl-CoA + Water + 2,3,4,5-Tetrahydrodipicolinate <-> N Acetyl L 2 amino 6 oxopimelate + Coenzyme A in the cytosol. apolipoprotein N acyl transferase (EC 2.3.1.-), encoded by 526991.3.1565.peg.
- ATP + Coenzyme A + Pimelate -> AMP + Pimeloyl-CoA + Diphosphate in the cytosol. 6-carboxyhexanoate-CoA ligase (EC 6.2.1.14), no gene assigned.
- CTP + D-Fructose 6-phosphate <-> CDP + D-Fructose 1,6-bisphosphate + proton in the cytosol. CTP:D-fructose-6-phosphate 1-phosphotransferase, encoded by BCERE0027_RS00045 or WP_000148218.1 or BCERE0027_RS00050.
- D-Galactosyldiacylglycerol + 2 Water <-> Galactosylglycerol + 2 R total + 2 proton in the cytosol. 1,2-Diacyl-3-beta-D-galactosyl-sn-glycerol acylhydrolase, encoded by BCERE0027_RS11985.
- 1,2-Diacyl-sn-glycerol (didodecanoyl, n-C12:0) + ATP -> ADP + proton + 1,2-didodecanoyl-sn-glycerol 3-phosphate in the cytosol. diacylglycerol kinase (n-C12:0) (EC 2.7.1.107), encoded by WP_000085781.1 or BCERE0027_RS19395 or WP_000977679.1 or WP_000715464.1.
- 1,2-Diacyl-sn-glycerol (ditetradecanoyl, n-C14:0) + ATP -> ADP + proton + 1,2-ditetradecanoyl-sn-glycerol 3-phosphate in the cytosol. diacylglycerol kinase (n-C14:0) (EC 2.7.1.107), encoded by WP_000085781.1 or BCERE0027_RS19395 or WP_000977679.1 or WP_000715464.1.
- 1,2-Diacyl-sn-glycerol (ditetradec-7-enoyl, n-C14:1) + ATP -> ADP + proton + 1,2-ditetradec-7-enoyl-sn-glycerol 3-phosphate in the cytosol. diacylglycerol kinase (n-C14:1) (EC 2.7.1.107), encoded by WP_000085781.1 or WP_000977679.1 or BCERE0027_RS19395 or WP_000715464.1.
- 1,2-Diacyl-sn-glycerol (dihexadecanoyl, n-C16:0) + ATP -> ADP + proton + 1,2-dihexadecanoyl-sn-glycerol 3-phosphate in the cytosol. diacylglycerol kinase (n-C16:0) (EC 2.7.1.107), encoded by WP_000715464.1 or BCERE0027_RS19395 or WP_000085781.1 or WP_000977679.1.
- 1,2-Diacyl-sn-glycerol (dihexadec-9-enoyl, n-C16:1) + ATP -> ADP + proton + 1,2-dihexadec-9-enoyl-sn-glycerol 3-phosphate in the cytosol. diacylglycerol kinase (n-C16:1) (EC 2.7.1.107), encoded by WP_000715464.1 or WP_000977679.1 or WP_000085781.1 or BCERE0027_RS19395.
- 1,2-Diacyl-sn-glycerol (dioctadecanoyl, n-C18:0) + ATP -> ADP + proton + 1,2-dioctadecanoyl-sn-glycerol 3-phosphate in the cytosol. diacylglycerol kinase (n-C18:0) (EC 2.7.1.107), encoded by WP_000085781.1 or BCERE0027_RS19395 or WP_000977679.1 or WP_000715464.1.
- 1,2-Diacyl-sn-glycerol (dioctadec-11-enoyl, n-C18:1) + ATP -> ADP + proton + 1,2-dioctadec-11-enoyl-sn-glycerol 3-phosphate in the cytosol. diacylglycerol kinase (n-C18:1) (EC 2.7.1.107), encoded by WP_000715464.1 or WP_000085781.1 or BCERE0027_RS19395 or WP_000977679.1.
- (2-Aminoethyl)phosphonate + CTP + proton -> CMP-2-aminoethylphosphonate + Diphosphate in the cytosol. Ethanolamine-Phosphate Cytidylyltransferase (EC 2.7.7.14), encoded by BCERE0027_RS20370.
- sn-Glycero-3-phosphocholine + Water -> Choline + Glycerol 3-phosphate + proton in the cytosol. Glycerophosphodiester Phosphodiesterase (Glycerophosphocholine) (EC 3.1.4.2, 3.1.4.46), encoded by (WP_000725649.1 or BCERE0027_RS25250 or BCERE0027_RS20180 or WP_001164714.1 or WP_001226341.1 or BCERE0027_RS02875 or WP_000042779.1) or (BCERE0027_RS12270 or BCERE0027_RS16160).
- Choline + Nicotinamide adenine dinucleotide phosphate <-> betaine aldehyde + proton + Nicotinamide adenine dinucleotide phosphate - reduced in the cytosol. Choline dehydrogenase (NADP), encoded by WP_000644511.1 or WP_000901734.1 or WP_001158674.1 or WP_000438848.1 or WP_000645267.1 or BCERE0027_RS12130 or BCERE0027_RS10520 or BCERE0027_RS20185.
- cholesterol + Phosphatidylcholine -> lysophosphatidylcholine + cholesterol ester in the cytosol. Phosphatidylcholine:Sterol O-Acyltransferase (EC 2.3.1.43), encoded by WP_001077291.1 or BCERE0027_RS18755.
- 2-Acyl-Sn-Glycero-3-Phosphocholine <-> lysophosphatidylcholine in the cytosol. Lysolecithin 2,3-acylmutase, encoded by BCERE0027_RS00795 or WP_000521476.1.
- 1-(1-Alkenyl)-Sn-Glycero-3-Phosphoethanolamine + Water -> 1-(1-Alkenyl)-Sn-Glycerol + O-phosphonatoethanaminium(1-) + proton in the cytosol. Lysoplasmalogen Ethanolamine Phosphohydrolase (EC 3.1.4.38), encoded by WP_000676803.1.
- CTP + O-phosphonatoethanaminium(1-) + proton -> CDP-ethanolamine(1-) + Diphosphate in the cytosol. Phosphoethanolamine Cytidyltransferase (EC 2.7.7.14), encoded by BCERE0027_RS20370.
- 1-alkyl 2-acylglycerol + CDP-ethanolamine(1-) + proton -> 1-alkyl 2-acylglycerol 3-phosphoethanolamine + CMP + Water in the cytosol. Alkyl Acylglycerol Phosphoethanolamine Transferase, encoded by BCERE0027_RS17565 or WP_000893060.1.
- 1,2-Dianteisoheptadecanoyl-sn-glycerol + ATP -> ADP + proton + 1,2-dianteisoheptadecanoyl-sn-glycerol 3-phosphate (14-methyl-hexadecanoyl, anteiso-C17) in the cytosol. anteisoheptadecanoyl-Diacylglycerol kinase (EC 2.7.1.107), encoded by WP_000715464.1 or WP_000085781.1 or BCERE0027_RS19395 or WP_000977679.1.
- 1,2-Dianteisopentadecanoyl-sn-glycerol + ATP -> ADP + proton + 1,2-dianteisopentadecanoyl-sn-glycerol 3-phosphate (12-methyl-tetradecanoyl, anteiso-C15) in the cytosol. anteisopentadecanoyl-Diacylglycerol kinase (EC 2.7.1.107), encoded by BCERE0027_RS19395 or WP_000085781.1 or WP_000977679.1 or WP_000715464.1.
- 1,2-Diisoheptadecanoyl-sn-glycerol + ATP -> ADP + proton + 1,2-diisoheptadecanoyl-sn-glycerol 3-phosphate (15-methyl-hexadecanoyl, iso-C17) in the cytosol. isoheptadecanoyl-Diacylglycerol kinase (EC 2.7.1.107), encoded by WP_000715464.1 or WP_000977679.1 or WP_000085781.1 or BCERE0027_RS19395.
- 1,2-Diisohexadecanoyl-sn-glycerol + ATP -> ADP + proton + 1,2-diisohexadecanoyl-sn-glycerol 3-phosphate (14-methyl-pentadecanoyl, iso-C16) in the cytosol. isohexadecanoyl-Diacylglycerol kinase (EC 2.7.1.107), encoded by WP_000977679.1 or WP_000085781.1 or BCERE0027_RS19395 or WP_000715464.1.
- 1,2-Diisopentadecanoyl-sn-glycerol + ATP -> ADP + proton + 1,2-diisopentadecanoyl-sn-glycerol 3-phosphate (13-methyl-tetradecanoyl, iso-C15) in the cytosol. isopentadecanoyl-Diacylglycerol kinase (EC 2.7.1.107), encoded by WP_000085781.1 or WP_000977679.1 or BCERE0027_RS19395 or WP_000715464.1.
- 1,2-Diisotetradecanoyl-sn-glycerol + ATP -> ADP + proton + 1,2-diisotetradecanoyl-sn-glycerol 3-phosphate (12-methyl-tridecanoyl, iso-C14) in the cytosol. isotetradecanoyl-Diacylglycerol kinase (EC 2.7.1.107), encoded by BCERE0027_RS19395 or WP_000085781.1 or WP_000977679.1 or WP_000715464.1.
- 1-Acyl-sn-glycero-3-phosphoethanolamine (n-C12:0) + Water -> laurate + sn-Glycero-3-phosphoethanolamine + proton in the cytosol. Lysophospholipase L1 (2-acylglycerophosphoethanolamine, n-C12:0) (EC 3.1.1.5), encoded by BCERE0027_RS22355 or BCERE0027_RS08810.
- sn-Glycero-3-phosphoethanolamine + Water -> Ethanolamine + Glycerol 3-phosphate + proton in the cytosol. Glycerophosphodiester phosphodiesterase (Glycerophosphoethanolamine) (EC 3.1.4.46), encoded by (BCERE0027_RS25250 or WP_000725649.1 or BCERE0027_RS20180 or WP_001164714.1 or WP_001226341.1 or BCERE0027_RS02875 or WP_000042779.1) or (BCERE0027_RS12270 or BCERE0027_RS16160).
- 1-Acyl-sn-glycero-3-phosphoethanolamine (n-C14:0) + Water -> sn-Glycero-3-phosphoethanolamine + proton + tetradecanoate (n-C14:0) in the cytosol. Lysophospholipase L1 (2-acylglycerophosphoethanolamine, n-C14:0) (EC 3.1.1.5), encoded by BCERE0027_RS22355 or BCERE0027_RS08810.
- 1-Acyl-sn-glycero-3-phosphoethanolamine (n-C14:1) + Water -> sn-Glycero-3-phosphoethanolamine + proton + tetradecenoate (n-C14:1) in the cytosol. Lysophospholipase L1 (2-acylglycerophosphoethanolamine, n-C14:1) (EC 3.1.1.5), encoded by BCERE0027_RS08810 or BCERE0027_RS22355.
- 1-Acyl-sn-glycero-3-phosphoethanolamine (n-C16:0) + Water -> sn-Glycero-3-phosphoethanolamine + proton + Hexadecanoate (n-C16:0) in the cytosol. Lysophospholipase L1 (2-acylglycerophosphoethanolamine, n-C16:0) (EC 3.1.1.5), encoded by BCERE0027_RS08810 or BCERE0027_RS22355.
- 1-Acyl-sn-glycero-3-phosphoethanolamine (n-C16:1) + Water -> sn-Glycero-3-phosphoethanolamine + proton + Hexadecenoate (n-C16:1) in the cytosol. Lysophospholipase L1 (2-acylglycerophosphoethanolamine, n-C16:1) (EC 3.1.1.5), encoded by BCERE0027_RS22355 or BCERE0027_RS08810.
- 1-Acyl-sn-glycero-3-phosphoethanolamine (n-C18:0) + Water -> sn-Glycero-3-phosphoethanolamine + proton + octadecanoate (n-C18:0) in the cytosol. Lysophospholipase L1 (2-acylglycerophosphoethanolamine, n-C18:0) (EC 3.1.1.5), encoded by BCERE0027_RS08810 or BCERE0027_RS22355.
- 1-Acyl-sn-glycero-3-phosphoethanolamine (n-C18:1) + Water -> sn-Glycero-3-phosphoethanolamine + proton + octadecenoate (n-C18:1) in the cytosol. Lysophospholipase L1 (2-acylglycerophosphoethanolamine, n-C18:1) (EC 3.1.1.5), encoded by BCERE0027_RS08810 or BCERE0027_RS22355.
- 1-Acyl-sn-glycero-3-phosphoglycerol (n-C12:0) + Water -> laurate + Glycerophosphoglycerol + proton in the cytosol. Lysophospholipase L1 (2-acylglycerophosphoglycerol, n-C12:0) (EC 3.1.1.5), encoded by BCERE0027_RS22355 or BCERE0027_RS08810.
- Glycerophosphoglycerol + Water -> Glycerol 3-phosphate + Glycerol + proton in the cytosol. Glycerophosphodiester phosphodiesterase (Glycerophosphoglycerol) (EC 3.1.4.46), encoded by (BCERE0027_RS02875 or WP_000042779.1 or WP_001164714.1 or WP_001226341.1 or BCERE0027_RS20180 or BCERE0027_RS25250 or WP_000725649.1) or (BCERE0027_RS16160 or BCERE0027_RS12270).
- 1-Acyl-sn-glycero-3-phosphoglycerol (n-C14:0) + Water -> Glycerophosphoglycerol + proton + tetradecanoate (n-C14:0) in the cytosol. Lysophospholipase L1 (2-acylglycerophosphoglycerol, n-C14:0) (EC 3.1.1.5), encoded by BCERE0027_RS08810 or BCERE0027_RS22355.
- 1-Acyl-sn-glycero-3-phosphoglycerol (n-C14:1) + Water -> Glycerophosphoglycerol + proton + tetradecenoate (n-C14:1) in the cytosol. Lysophospholipase L1 (2-acylglycerophosphoglycerol, n-C14:1) (EC 3.1.1.5), encoded by BCERE0027_RS08810 or BCERE0027_RS22355.
- 1-Acyl-sn-glycero-3-phosphoglycerol (n-C16:0) + Water -> Glycerophosphoglycerol + proton + Hexadecanoate (n-C16:0) in the cytosol. Lysophospholipase L1 (2-acylglycerophosphoglycerol, n-C16:0) (EC 3.1.1.5), encoded by BCERE0027_RS08810 or BCERE0027_RS22355.
- 1-Acyl-sn-glycero-3-phosphoglycerol (n-C16:1) + Water -> Glycerophosphoglycerol + proton + Hexadecenoate (n-C16:1) in the cytosol. Lysophospholipase L1 (2-acylglycerophosphoglycerol, n-C16:1) (EC 3.1.1.5), encoded by BCERE0027_RS22355 or BCERE0027_RS08810.
- 1-Acyl-sn-glycero-3-phosphoglycerol (n-C18:0) + Water -> Glycerophosphoglycerol + proton + octadecanoate (n-C18:0) in the cytosol. Lysophospholipase L1 (2-acylglycerophosphoglycerol, n-C18:0) (EC 3.1.1.5), encoded by BCERE0027_RS22355 or BCERE0027_RS08810.
- 1-Acyl-sn-glycero-3-phosphoglycerol (n-C18:1) + Water -> Glycerophosphoglycerol + proton + octadecenoate (n-C18:1) in the cytosol. Lysophospholipase L1 (2-acylglycerophosphoglycerol, n-C18:1) (EC 3.1.1.5), encoded by BCERE0027_RS22355 or BCERE0027_RS08810.
- 2-dodecanoyl-sn-glycerol 3-phosphate + Water -> laurate + Glycerol 3-phosphate + 2 proton in the cytosol. Lysophospholipase L2 (2-acylglycerophosphotidate, n-C12:0) (EC 3.1.1.5), encoded by BCERE0027_RS08810 or BCERE0027_RS22355.
- 2-tetradecanoyl-sn-glycerol 3-phosphate + Water -> Glycerol 3-phosphate + 2 proton + tetradecanoate (n-C14:0) in the cytosol. Lysophospholipase L2 (2-acylglycerophosphotidate, n-C14:0) (EC 3.1.1.5), encoded by BCERE0027_RS22355 or BCERE0027_RS08810.
- 2-tetradec-7-enoyl-sn-glycerol 3-phosphate + Water -> Glycerol 3-phosphate + 2 proton + tetradecenoate (n-C14:1) in the cytosol. Lysophospholipase L2 (2-acylglycerophosphotidate, n-C14:1) (EC 3.1.1.5), encoded by BCERE0027_RS22355 or BCERE0027_RS08810.
- 2-hexadecanoyl-sn-glycerol 3-phosphate + Water -> Glycerol 3-phosphate + 2 proton + Hexadecanoate (n-C16:0) in the cytosol. Lysophospholipase L2 (2-acylglycerophosphotidate, n-C16:0) (EC 3.1.1.5), encoded by BCERE0027_RS08810 or BCERE0027_RS22355.
- 2-hexadec-9-enoyl-sn-glycerol 3-phosphate + Water -> Glycerol 3-phosphate + 2 proton + Hexadecenoate (n-C16:1) in the cytosol. Lysophospholipase L2 (2-acylglycerophosphotidate, n-C16:1) (EC 3.1.1.5), encoded by BCERE0027_RS22355 or BCERE0027_RS08810.
- 2-octadecanoyl-sn-glycerol 3-phosphate + Water -> Glycerol 3-phosphate + 2 proton + octadecanoate (n-C18:0) in the cytosol. Lysophospholipase L2 (2-acylglycerophosphotidate, n-C18:0) (EC 3.1.1.5), encoded by BCERE0027_RS08810 or BCERE0027_RS22355.
- 2-octadec-11-enoyl-sn-glycerol 3-phosphate + Water -> Glycerol 3-phosphate + 2 proton + octadecenoate (n-C18:1) in the cytosol. Lysophospholipase L2 (2-acylglycerophosphotidate, n-C18:1) (EC 3.1.1.5), encoded by BCERE0027_RS08810 or BCERE0027_RS22355.
- 2-Acyl-sn-glycero-3-phosphoethanolamine (n-C12:0) + Water -> laurate + sn-Glycero-3-phosphoethanolamine + proton in the cytosol. Lysophospholipase L2 (2-acylglycerophosphoethanolamine, n-C12:0) (EC 3.1.1.5), encoded by BCERE0027_RS22355 or BCERE0027_RS08810.
- 2-Acyl-sn-glycero-3-phosphoethanolamine (n-C14:0) + Water -> sn-Glycero-3-phosphoethanolamine + proton + tetradecanoate (n-C14:0) in the cytosol. Lysophospholipase L2 (2-acylglycerophosphoethanolamine, n-C14:0) (EC 3.1.1.5), encoded by BCERE0027_RS08810 or BCERE0027_RS22355.
- 2-Acyl-sn-glycero-3-phosphoethanolamine (n-C14:1) + Water -> sn-Glycero-3-phosphoethanolamine + proton + tetradecenoate (n-C14:1) in the cytosol. Lysophospholipase L2 (2-acylglycerophosphoethanolamine, n-C14:1) (EC 3.1.1.5), encoded by BCERE0027_RS22355 or BCERE0027_RS08810.
- 2-Acyl-sn-glycero-3-phosphoethanolamine (n-C16:0) + Water -> sn-Glycero-3-phosphoethanolamine + proton + Hexadecanoate (n-C16:0) in the cytosol. Lysophospholipase L2 (2-acylglycerophosphoethanolamine, n-C16:0) (EC 3.1.1.5), encoded by BCERE0027_RS22355 or BCERE0027_RS08810.
- 2-Acyl-sn-glycero-3-phosphoethanolamine (n-C16:1) + Water -> sn-Glycero-3-phosphoethanolamine + proton + Hexadecenoate (n-C16:1) in the cytosol. Lysophospholipase L2 (2-acylglycerophosphoethanolamine, n-C16:1) (EC 3.1.1.5), encoded by BCERE0027_RS08810 or BCERE0027_RS22355.
- 2-Acyl-sn-glycero-3-phosphoethanolamine (n-C18:0) + Water -> sn-Glycero-3-phosphoethanolamine + proton + octadecanoate (n-C18:0) in the cytosol. Lysophospholipase L2 (2-acylglycerophosphoethanolamine, n-C18:0) (EC 3.1.1.5), encoded by BCERE0027_RS22355 or BCERE0027_RS08810.
- 2-Acyl-sn-glycero-3-phosphoethanolamine (n-C18:1) + Water -> sn-Glycero-3-phosphoethanolamine + proton + octadecenoate (n-C18:1) in the cytosol. Lysophospholipase L2 (2-acylglycerophosphoethanolamine, n-C18:1) (EC 3.1.1.5), encoded by BCERE0027_RS08810 or BCERE0027_RS22355.
- 2-Acyl-sn-glycero-3-phosphoglycerol (n-C12:0) + Water -> laurate + Glycerophosphoglycerol + proton in the cytosol. Lysophospholipase L2 (2-acylglycerophosphoglycerol, n-C12:0) (EC 3.1.1.5), encoded by BCERE0027_RS08810 or BCERE0027_RS22355.
- 2-Acyl-sn-glycero-3-phosphoglycerol (n-C14:0) + Water -> Glycerophosphoglycerol + proton + tetradecanoate (n-C14:0) in the cytosol. Lysophospholipase L2 (2-acylglycerophosphoglycerol, n-C14:0) (EC 3.1.1.5), encoded by BCERE0027_RS22355 or BCERE0027_RS08810.
- 2-Acyl-sn-glycero-3-phosphoglycerol (n-C14:1) + Water -> Glycerophosphoglycerol + proton + tetradecenoate (n-C14:1) in the cytosol. Lysophospholipase L2 (2-acylglycerophosphoglycerol, n-C14:1) (EC 3.1.1.5), encoded by BCERE0027_RS22355 or BCERE0027_RS08810.
- 2-Acyl-sn-glycero-3-phosphoglycerol (n-C16:0) + Water -> Glycerophosphoglycerol + proton + Hexadecanoate (n-C16:0) in the cytosol. Lysophospholipase L2 (2-acylglycerophosphoglycerol, n-C16:0) (EC 3.1.1.5), encoded by BCERE0027_RS22355 or BCERE0027_RS08810.
- 2-Acyl-sn-glycero-3-phosphoglycerol (n-C16:1) + Water -> Glycerophosphoglycerol + proton + Hexadecenoate (n-C16:1) in the cytosol. Lysophospholipase L2 (2-acylglycerophosphoglycerol, n-C16:1) (EC 3.1.1.5), encoded by BCERE0027_RS08810 or BCERE0027_RS22355.
- 2-Acyl-sn-glycero-3-phosphoglycerol (n-C18:0) + Water -> Glycerophosphoglycerol + proton + octadecanoate (n-C18:0) in the cytosol. Lysophospholipase L2 (2-acylglycerophosphoglycerol, n-C18:0) (EC 3.1.1.5), encoded by BCERE0027_RS22355 or BCERE0027_RS08810.
- 2-Acyl-sn-glycero-3-phosphoglycerol (n-C18:1) + Water -> Glycerophosphoglycerol + proton + octadecenoate (n-C18:1) in the cytosol. Lysophospholipase L2 (2-acylglycerophosphoglycerol, n-C18:1) (EC 3.1.1.5), encoded by BCERE0027_RS22355 or BCERE0027_RS08810.
- N-methylethanolaminium phosphate(1-) + CTP + proton <-> CDP-N-methylethanolamine + Diphosphate in the cytosol. CTP:N-methylethanolamine-phosphate cytidylyltransferase, encoded by WP_000288284.1 or BCERE0027_RS00390.